NP_bin_60_pep (JianfengLiu1/Biohydrogen_GEMs_iMeta): Exchange and demand reactions
Organism: an organism or community that the file does not name
170 reactions.

Boundary reactions, extracellular space, leaves the system: 2',3'-Cyclic AMP; 2',3'-Cyclic CMP; 2',3'-Cyclic GMP; 2',3'-Cyclic UMP; 2-Oxobutanoate; 5-Methylthio-5-deoxy-D-ribulose 1-phosphate; 5-Methylthio-D-ribose; L-alanine-L-glutamate; 4-aminobenzoate-glutamate; Acetaldehyde; N-Acetyl-D-mannosamine; R Acetoin; Adenosine; Agmatine; Ala L asp L; Ala L glu L; Ala-L-Thr-L; L-Alanine; Ala-Gln; Ala-His; Ala-Leu; L-alanylglycine; N-Acetyl-D-glucosamine(anhydrous)N-Acetylmuramic acid; Ampicillin; L-Arginine; L-Asparagine; L-Aspartate; Benzoate; Cys Gly; Methanethiol; Choline; Citrate; Chloramphenicol; CO2; Carbon monoxide; Cytosine; Cytidine; 2,3-dihydroxybenzoate; Deoxyadenosine; Deoxycytidine; Dodecanoate (n-C12:0); Deoxyuridine; Formaldehyde; Fe(III)dicitrate; Ferrypyoverdine P putida KT2440 specific; Folate; Beta D-Galactose; D-Galactose; D-Glucose; L-Glutamine; Glutarate; Gly asn L; Gly asp L; Gly-Cys; Glycine; Gly-Gln; Gly glu L; Gly-Leu; Gly-Met; Gly-Phe; Gly pro L C7H12N2O3; Gly-Tyr; Glycine betaine; Glycine-glycine-glutamine tripeptide; Guanosine; Guanine; Hexadecanoate (n-C16:0); L-Homoserine; Heptanoate; L-Isoleucine; Indole; Myo-Inositol; Isobutyric acid; Iron bound extracellular staphyloferrin A; Iron bound extracellular staphyloferrin B; Lactose; Lysine-glutamine-glycine tripeptide; M-Xylene; Maltoheptaose; Mannotetraose; Melibiose; Met L ala L C8H16N2O3S; D-Methionine; Novobiocin; O2; Octadecenoate (n-C18:1); Propanoyl phosphate; L-Prolinylglycine; Pseudouridine; Pyoverdine P putida specific; Riboflavin C17H20N4O6; Serine-glutamine-glycine tripeptide; Staphyloferrin A; Staphyloferrin B; D-tartrate; Thymine; Thymidine; Toluene; Alpha,alpha'-Trehalose 6-phosphate; L-Tryptophan; Tetradecanoate (n-C14:0); Tetracycline; UDP-N-acetyl-3-O-(1-carboxyvinyl)-D-glucosamine; Undecaprenyl diphosphate; Undecaprenyl phosphate; Uracil; Urea; Uridine; Vaccenic acid; L-Valine; Maltose; L-Histidine; D-Galacturonate; L-Tyrosine; GLCN; L-Arabinose; Xylose; D-Mannitol; Glycerol; Methanol; Succinate; Coniferol; L-Threonine; L-Leucine; L-Methionine; Formate; D-Fructose; D-Mannose; Ornithine; L-Serine; Acetate; TRHL; Pyruvate; L-Cysteine; Methanamine; CELB; L-Proline; Oxalate; Sucrose; L-Lysine; L-Phenylalanine; Xylan; L-Glutamate.

Boundary reactions, extracellular space, both ways: Calcium; Cadmium; Chloride; Co2+; Copper; Fe2+; Iron (Fe3+); Hydrogen; Hydrogen peroxide; H2O; Hydrogen sulfide; H+; Potassium; Magnesium; Manganese; Sodium; Nickel; Nitrite; Phosphate; Diphosphate; Selenate; Selenite; Zinc.

Boundary reactions, cytosol, leaves the system: 4-Hydroxy-benzyl alcohol; Glycolaldehyde.

Boundary reactions, cytosol, both ways: Ammonium; Sulfate.